Tyrosine metabolism in Acinetobacter baumannii OIFC035
Subsystem of AGORA2 Acinetobacter baumannii OIFC035, a genome-scale metabolic model of Acinetobacter baumannii OIFC035, version 2.01. It holds 9 reactions and 15 genes.

1. 5 carboxymethyl 2 hydroxymuconate delta isomerase (5CM2HMUDI), EC 5.3.3.10
   5-Carboxymethyl-2-hydroxymuconate <-> 5-Carboxy-2-oxohept-3-enedioate  (cytosol)
   Genes: ACIN5035_RS05525

2. Arogenate dehydrogenase (NAD+) (L_AROND), EC 1.3.1.43
   L-Arogenate + NAD+ <-> CO2 + NADH + L-tyrosine  (cytosol)
   Genes: 903926.3.387_23.peg

3. Tyrosine Transaminase (TYRTA), EC 2.6.1.1, 2.6.1.5, 2.6.1.57, 2.6.1.9
   2-Oxoglutarate + L-tyrosine <-> 3-(4-hydroxyphenyl)pyruvate + L-glutamate  (cytosol)
   Genes: 903926.3.135_21.peg or 903926.3.1880_21.peg or 903926.3.2302_21.peg or 903926.3.2318_21.peg or 903926.3.2588_16.peg or 903926.3.3317_20.peg or 903926.3.407_21.peg or 903926.3.595_21.peg or 903926.3.744_21.peg or 903926.3.824_21.peg

4. 4-Hydroxyphenylpyruvate:Oxygen Oxidoreductase (34HPPOR), EC 1.13.11.27
   3-(4-hydroxyphenyl)pyruvate + O2 -> CO2 + homogentisate  (cytosol)
   Genes: ACIN5035_RS08340

5. indolepyruvate ferredoxin oxidoreductase (hydroxyphenylpyvurate) (IOR3), EC 1.2.7.8
   3-(4-hydroxyphenyl)pyruvate + CoA + Oxidized ferredoxin + H+ <-> CO2 + Reduced ferredoxin + 4-Hydroxyphenylacetyl-CoA  (cytosol)

6. phenylacetate-CoA ligase (hydroxyphenylacetate) (PACCOAL2r), EC 6.2.1.-
   4-hydroxyphenylacetate + ATP + CoA <-> AMP + 4-Hydroxyphenylacetyl-CoA + Diphosphate  (cytosol)

7. prephenate dehydrogenase (PPND), EC 1.3.1.12
   NAD+ + Prephenate -> 3-(4-hydroxyphenyl)pyruvate + CO2 + NADH  (cytosol)
   Genes: 903926.3.387_23.peg

8. PrephenateNADP+ oxidoreductase(decarboxylating) (PPND2), EC 1.3.1.13
   NADP+ + Prephenate -> 3-(4-hydroxyphenyl)pyruvate + CO2 + NADPH  (cytosol)
   Genes: ACIN5035_RS06510

9. Tyramine:Oxygen Oxidoreductase (Deaminating) (Flavin-Containing) (Cytosol) (TYROXDAc), EC 1.4.3.21, 1.4.3.4, 1.4.9.2, 1.4.99.4
   H2O + O2 + Tyramine -> (4-hydroxyphenyl)acetaldehyde + Hydrogen peroxide + Ammonium  (cytosol)
   Genes: ACIN5035_RS11580